A KEGG organism pathway
Organism: Diaphorobacter aerolatus (Prokaryotes > Bacteria > Betaproteobacteria > Diaphorobacter)
Derived from the reference map by orthology, which does not show that the pathway is active here.

Reaction sequence 1 (genes listed for only part of it):
(1) Nitrate => Nitrite. Nitrite + Acceptor + H2O <=> Nitrate + Reduced acceptor (R00798, EC 1.7.99.-). Catalysed by nitrate reductase (cytochrome): napA (H9K75_00685); nitrate reductase (cytochrome), electron transfer subunit: H9K75_00680. Alternatively: 2 Ferrocytochrome + Nitrate <=> 2 Ferricytochrome + Nitrite + H2O (R03071, EC 1.9.6.1). Catalysed by nitrate reductase (cytochrome): napA.
(2) Nitrite => Ammonia. Reaction R00787 or R05712. No gene is listed for this step.

Further reactions:
Nitric oxide => Nitrous oxide. 2 Nitric oxide + 2 Ferrocytochrome c + 2 H+ <=> Nitrous oxide + 2 Ferricytochrome c + H2O (R00294, EC 1.7.2.5). Catalysed by nitric oxide reductase subunit C: H9K75_00850.

Name of this pathway: Nitrogen cycle - Diaphorobacter aerolatus
KEGG pathway daer01310
Class: Pathway map
